One subsystem of TBE6-bin-10_model_KBase_model (celawson87/reverseEcology), a genome-scale metabolic model of an organism or community that the file does not name: 4 reactions and 4 genes.
The model file names no subsystems; reactions are grouped by the subsystem or pathway that their identifiers have in BiGG, VMH, KEGG or MetaCyc, so a group may be only a fragment of its pathway.

- H2O + Inositol 1-phosphate -> Phosphate + L-Inositol in the cytosol_0. 1D myo Inositol 1 phosphate phosphohydrolase (EC 3.1.3.25), encoded by TBE6-bin-10.genome.CDS.3996.
- H2O + Phytate <-> Phosphate + H+ + Inositol 1,2,3,5,6-pentakisphosphate in the cytosol_0. myo inositol hexakisphosphate 4 phosphohydrolase (EC 3.1.3.26, 3.1.3.62), encoded by TBE6-bin-10.genome.CDS.5568 or TBE6-bin-10.genome.CDS.5028.
- H2O + Inositol 4-phosphate -> Phosphate + L-Inositol in the cytosol_0. 1D myo Inositol 4 phosphate phosphohydrolase (EC 3.1.3.25), encoded by TBE6-bin-10.genome.CDS.3996.
- ATP + Ins(1,4,5)P3 <-> ADP + Inositol 1,3,4,5-tetrakisphosphate in the cytosol_0. ATP:1D-myo-inositol-1,4,5-trisphosphate 3-phosphotransferase (EC 2.7.1.127), encoded by TBE6-bin-10.genome.CDS.3500.

Subsystem: Inositol phosphate metabolism